Pathway: Mycolic acid biosynthesis - Thalassospira sp. A40-3
KEGG pathway thai00074
Organism: Thalassospira sp. A40-3 (Prokaryotes > Bacteria > Alphaproteobacteria > Thalassospira)
Projected from a reference pathway through KEGG orthologs, so not all of it need apply to this organism.
Only part of this genome's gene assignments is listed here.
Class: Metabolism > Lipid metabolism

[Reactions]
  Malonyl-CoA + Acyl-carrier protein => Malonyl-[acyl-carrier protein]. Malonyl-CoA + Acyl-carrier protein <=> CoA + Malonyl-[acyl-carrier protein] (R01626, EC 2.3.1.39). Catalysed by [acyl-carrier-protein] S-malonyltransferase: fabD (IT893_06040).
  Apo-[acyl-carrier protein] => Acyl-carrier protein. CoA + Apo-[acyl-carrier protein] <=> Adenosine 3',5'-bisphosphate + Acyl-carrier protein (R01625, EC 2.7.8.7). Catalysed by holo-[acyl-carrier protein] synthase: IT893_08165.
